# Biosynthesis of cofactors - Chlamydia trachomatis B/Jali20/OT
KEGG pathway ctj01240
Organism: Chlamydia trachomatis B/Jali20/OT (Prokaryotes > Bacteria > Chlamydiota > Chlamydia)
Genes are placed on KEGG's reference pathway by orthology. The organism may not use every step.
Class: Pathway map

[Heme biosynthesis, plants and bacteria, glutamate => heme (module M00121, complete in this genome)]
1) L-Glutamate => L-Glutamyl-tRNA(Glu). tRNA(Glu) + L-Glutamate + ATP <=> L-Glutamyl-tRNA(Glu) + Diphosphate + AMP (R05578, EC 6.1.1.17). Catalysed by glutamyl-tRNA synthetase: gltX (JALI_4471).
2) L-Glutamyl-tRNA(Glu) => (S)-4-Amino-5-oxopentanoate. L-Glutamyl-tRNA(Glu) + NADPH + H+ <=> (S)-4-Amino-5-oxopentanoate + tRNA(Glu) + NADP+ (R04109, EC 1.2.1.70). Catalysed by glutamyl-tRNA reductase: hemA (JALI_6671).
3) (S)-4-Amino-5-oxopentanoate => 5-Aminolevulinate. 5-Aminolevulinate <=> (S)-4-Amino-5-oxopentanoate (R02272, EC 5.4.3.8). Catalysed by glutamate-1-semialdehyde 2,1-aminomutase: hemL (JALI_2041).
4) 5-Aminolevulinate => Porphobilinogen. 2 5-Aminolevulinate <=> Porphobilinogen + 2 H2O (R00036, EC 4.2.1.24). Catalysed by porphobilinogen synthase: hemB (JALI_6371).
5) Porphobilinogen => Hydroxymethylbilane. 4 Porphobilinogen + H2O <=> Hydroxymethylbilane + 4 Ammonia (R00084, EC 2.5.1.61). Catalysed by hydroxymethylbilane synthase: hemC (JALI_2941).
6) Hydroxymethylbilane => Uroporphyrinogen III. Hydroxymethylbilane <=> Uroporphyrinogen III + H2O (R03165, EC 4.2.1.75). Catalysed by uroporphyrinogen-III synthase: JALI_4341.
7) Uroporphyrinogen III => Coproporphyrinogen III. Uroporphyrinogen III <=> Coproporphyrinogen III + 4 CO2 (R03197, EC 4.1.1.37). Catalysed by uroporphyrinogen decarboxylase: hemE (JALI_7521).
8) Coproporphyrinogen III => Protoporphyrinogen IX. Coproporphyrinogen III + 2 S-Adenosyl-L-methionine <=> Protoporphyrinogen IX + 2 CO2 + 2 L-Methionine + 2 5'-Deoxyadenosine (R06895, EC 1.3.98.3). Catalysed by oxygen-independent coproporphyrinogen III oxidase: hemN (JALI_7511).
9) Protoporphyrinogen IX => Protoporphyrin. Protoporphyrinogen IX + 3 Oxygen <=> Protoporphyrin + 3 Hydrogen peroxide (R03222, EC 1.3.3.4). Catalysed by protoporphyrinogen/coproporphyrinogen III oxidase: hemG (JALI_7501).
10) Protoporphyrin => Heme. Protoporphyrin + Fe2+ <=> Heme + 2 H+ (R00310, EC 4.98.1.1). Catalysed by protoporphyrin/coproporphyrin ferrochelatase: hemZ (JALI_4871).

[Tetrahydrofolate biosynthesis, mediated by ribA and trpF, GTP => THF (module M00840, complete in this genome)]
1) GTP => 2,5-Diamino-6-(5-phospho-D-ribosylamino)pyrimidin-4(3H)-one. GTP + 4 H2O <=> Formate + 2,5-Diamino-6-(5-phospho-D-ribosylamino)pyrimidin-4(3H)-one + 2 Orthophosphate (R00425, EC 3.5.4.25). Catalysed by 3,4-dihydroxy 2-butanone 4-phosphate synthase / GTP cyclohydrolase II: ribA (JALI_7361).
2) 2,5-Diamino-6-(5-phospho-D-ribosylamino)pyrimidin-4(3H)-one => Dihydroneopterin phosphate. 2,5-Diamino-6-(5-phospho-D-ribosylamino)pyrimidin-4(3H)-one <=> Dihydroneopterin phosphate + H2O (R11072, EC 4.2.1.160). Catalysed by 2,5-diamino-6-(5-phospho-D-ribosylamino)pyrimidin-4(3H)-one isomerase/dehydratase: trpC (JALI_3231).
3) Dihydroneopterin phosphate => 7,8-Dihydroneopterin. Reaction R04621. No gene is listed for this step.
4) 7,8-Dihydroneopterin => 6-(Hydroxymethyl)-7,8-dihydropterin. 7,8-Dihydroneopterin <=> Glycolaldehyde + 6-(Hydroxymethyl)-7,8-dihydropterin (R03504, EC 4.1.2.25). Catalysed by 7,8-dihydroneopterin aldolase/epimerase/oxygenase: folX (JALI_6181).
5) 6-(Hydroxymethyl)-7,8-dihydropterin => 6-Hydroxymethyl-7,8-dihydropterin diphosphate. ATP + 6-(Hydroxymethyl)-7,8-dihydropterin <=> AMP + 6-Hydroxymethyl-7,8-dihydropterin diphosphate (R03503, EC 2.7.6.3). Catalysed by 2-amino-4-hydroxy-6-hydroxymethyldihydropteridine diphosphokinase / dihydropteroate synthase: folP (JALI_6171).
6) From the product of step 4: 6-(Hydroxymethyl)-7,8-dihydropterin => Dihydropteroate. 6-(Hydroxymethyl)-7,8-dihydropterin + 4-Aminobenzoate <=> Dihydropteroate + H2O (R03066, EC 2.5.1.15). Catalysed by 2-amino-4-hydroxy-6-hydroxymethyldihydropteridine diphosphokinase / dihydropteroate synthase: folP.
7) From the product of step 5: 6-Hydroxymethyl-7,8-dihydropterin diphosphate => Dihydropteroate. 6-Hydroxymethyl-7,8-dihydropterin diphosphate + 4-Aminobenzoate <=> Diphosphate + Dihydropteroate (R03067, EC 2.5.1.15). Catalysed by 2-amino-4-hydroxy-6-hydroxymethyldihydropteridine diphosphokinase / dihydropteroate synthase: folP.
8) Dihydropteroate => Dihydrofolate. ATP + Dihydropteroate + L-Glutamate <=> ADP + Orthophosphate + Dihydrofolate (R02237, EC 6.3.2.12, 6.3.2.17). Catalysed by dihydrofolate synthase / folylpolyglutamate synthase: JALI_6151.
9) Dihydrofolate <=> Tetrahydrofolate. Tetrahydrofolate + NAD+ <=> Dihydrofolate + NADH + H+ (R00936, EC 1.5.1.3). Catalysed by dihydrofolate reductase: folA (JALI_6161). Alternatively: Tetrahydrofolate + NADP+ <=> Dihydrofolate + NADPH + H+ (R00939, EC 1.5.1.3). Catalysed by dihydrofolate reductase: folA.

[Pyrimidine ribonucleotide biosynthesis, UMP => UDP/UTP,CDP/CTP (module M00052, complete in this genome)]
1) UMP <=> UDP. ATP + UMP <=> ADP + UDP (R00158, EC 2.7.4.22). Catalysed by uridylate kinase: pyrH (JALI_6831).
2) UDP <=> UTP. ATP + UDP <=> ADP + UTP (R00156, EC 2.7.4.6). Catalysed by nucleoside-diphosphate kinase: ndk (JALI_5031).
3) UTP => CTP. ATP + UTP + Ammonia <=> ADP + Orthophosphate + CTP (R00571, EC 6.3.4.2). Catalysed by CTP synthase: pyrG (JALI_1771). Alternatively: ATP + UTP + L-Glutamine + H2O <=> ADP + Orthophosphate + CTP + L-Glutamate (R00573, EC 6.3.4.2). Catalysed by CTP synthase: pyrG.
4) CTP <=> CDP. ATP + CDP <=> ADP + CTP (R00570, EC 2.7.4.6). Catalysed by nucleoside-diphosphate kinase: ndk.

[Riboflavin biosynthesis, plants and bacteria, GTP => riboflavin/FMN/FAD (module M00125, partly present)]
1) GTP => 2,5-Diamino-6-(5-phospho-D-ribosylamino)pyrimidin-4(3H)-one. Reaction R00425 (ribA), as in step 1 of module M00840.
2) 2,5-Diamino-6-(5-phospho-D-ribosylamino)pyrimidin-4(3H)-one => 5-Amino-6-(5'-phosphoribosylamino)uracil. 2,5-Diamino-6-(5-phospho-D-ribosylamino)pyrimidin-4(3H)-one + H2O <=> 5-Amino-6-(5'-phosphoribosylamino)uracil + Ammonia (R03459, EC 3.5.4.26). Catalysed by diaminohydroxyphosphoribosylaminopyrimidine deaminase / 5-amino-6-(5-phosphoribosylamino)uracil reductase: ribD (JALI_7351).
3) 5-Amino-6-(5'-phosphoribosylamino)uracil => 5-Amino-6-(5'-phospho-D-ribitylamino)uracil. 5-Amino-6-(5'-phospho-D-ribitylamino)uracil + NADP+ <=> 5-Amino-6-(5'-phosphoribosylamino)uracil + NADPH + H+ (R03458, EC 1.1.1.193). Catalysed by diaminohydroxyphosphoribosylaminopyrimidine deaminase / 5-amino-6-(5-phosphoribosylamino)uracil reductase: ribD.
4) 5-Amino-6-(5'-phospho-D-ribitylamino)uracil => 5-Amino-6-(1-D-ribitylamino)uracil. Reaction R07280. No gene is listed for this step.
5) New starting compound: D-Ribulose 5-phosphate => L-3,4-Dihydroxybutan-2-one 4-phosphate. D-Ribulose 5-phosphate <=> L-3,4-Dihydroxybutan-2-one 4-phosphate + Formate (R07281, EC 4.1.99.12). Catalysed by 3,4-dihydroxy 2-butanone 4-phosphate synthase / GTP cyclohydrolase II: ribA.
6) 5-Amino-6-(1-D-ribitylamino)uracil + L-3,4-Dihydroxybutan-2-one 4-phosphate => 6,7-Dimethyl-8-(D-ribityl)lumazine. 5-Amino-6-(1-D-ribitylamino)uracil + L-3,4-Dihydroxybutan-2-one 4-phosphate <=> 6,7-Dimethyl-8-(D-ribityl)lumazine + 2 H2O + Orthophosphate (R04457, EC 2.5.1.78). Catalysed by 6,7-dimethyl-8-ribityllumazine synthase: ribH (JALI_7371).
7) 6,7-Dimethyl-8-(D-ribityl)lumazine => Riboflavin. 2 6,7-Dimethyl-8-(D-ribityl)lumazine <=> Riboflavin + 5-Amino-6-(1-D-ribitylamino)uracil (R00066, EC 2.5.1.9). Catalysed by riboflavin synthase: ribC (JALI_4041).
8) Riboflavin => FMN. ATP + Riboflavin <=> ADP + FMN (R00549, EC 2.7.1.26). Catalysed by riboflavin kinase / FMN adenylyltransferase: ribF (JALI_0921).
9) FMN => FAD. ATP + FMN <=> Diphosphate + FAD (R00161, EC 2.7.7.2). Catalysed by riboflavin kinase / FMN adenylyltransferase: ribF.

[Pimeloyl-ACP biosynthesis, BioC-BioH pathway, malonyl-ACP => pimeloyl-ACP (module M00572, partly present)]
1) Malonyl-[acyl-carrier protein] => Malonyl-[acp] methyl ester. Reaction R09543. No gene is listed for this step.
2) Malonyl-[acp] methyl ester => 3-Ketoglutaryl-[acp] methyl ester. Malonyl-[acp] methyl ester + Malonyl-[acyl-carrier protein] <=> 3-Ketoglutaryl-[acp] methyl ester + CO2 + Acyl-carrier protein (R10115, EC 2.3.1.179). Catalysed by 3-oxoacyl-[acyl-carrier-protein] synthase II: fabF (JALI_7751).
3) 3-Ketoglutaryl-[acp] methyl ester => 3-Hydroxyglutaryl-[acp] methyl ester. 3-Ketoglutaryl-[acp] methyl ester + NADPH + H+ <=> 3-Hydroxyglutaryl-[acp] methyl ester + NADP+ (R10116, EC 1.1.1.100). Catalysed by 3-oxoacyl-[acyl-carrier protein] reductase: fabG (JALI_2321).
4) 3-Hydroxyglutaryl-[acp] methyl ester => Enoylglutaryl-[acp] methyl ester. 3-Hydroxyglutaryl-[acp] methyl ester <=> Enoylglutaryl-[acp] methyl ester + H2O (R10117, EC 4.2.1.59). Catalysed by 3-hydroxyacyl-[acyl-carrier-protein] dehydratase: fabZ (JALI_5351).
5) Enoylglutaryl-[acp] methyl ester => Glutaryl-[acp] methyl ester. Enoylglutaryl-[acp] methyl ester + NADPH + H+ <=> Glutaryl-[acp] methyl ester + NADP+ (R10118, EC 1.3.1.10). Catalysed by enoyl-[acyl-carrier protein] reductase I: fabI (JALI_1031).
6) Glutaryl-[acp] methyl ester => 3-Ketopimeloyl-[acp] methyl ester. Glutaryl-[acp] methyl ester + Malonyl-[acyl-carrier protein] <=> 3-Ketopimeloyl-[acp] methyl ester + CO2 + Acyl-carrier protein (R10119, EC 2.3.1.179). Catalysed by 3-oxoacyl-[acyl-carrier-protein] synthase II: fabF.
7) 3-Ketopimeloyl-[acp] methyl ester => 3-Hydroxypimeloyl-[acp] methyl ester. 3-Ketopimeloyl-[acp] methyl ester + NADPH + H+ <=> 3-Hydroxypimeloyl-[acp] methyl ester + NADP+ (R10120, EC 1.1.1.100). Catalysed by 3-oxoacyl-[acyl-carrier protein] reductase: fabG.
8) 3-Hydroxypimeloyl-[acp] methyl ester => Enoylpimeloyl-[acp] methyl ester. 3-Hydroxypimeloyl-[acp] methyl ester <=> Enoylpimeloyl-[acp] methyl ester + H2O (R10121, EC 4.2.1.59). Catalysed by 3-hydroxyacyl-[acyl-carrier-protein] dehydratase: fabZ.
9) Enoylpimeloyl-[acp] methyl ester => Pimeloyl-[acyl-carrier protein] methyl ester. Enoylpimeloyl-[acp] methyl ester + NADPH + H+ <=> Pimeloyl-[acyl-carrier protein] methyl ester + NADP+ (R10122, EC 1.3.1.10). Catalysed by enoyl-[acyl-carrier protein] reductase I: fabI.
10) Pimeloyl-[acyl-carrier protein] methyl ester => Pimeloyl-[acyl-carrier protein]. Reaction R09725. No gene is listed for this step.

[Heme biosynthesis, bacteria, glutamyl-tRNA => coproporphyrin III => heme (module M00926, partly present)]
1) L-Glutamyl-tRNA(Glu) => (S)-4-Amino-5-oxopentanoate. Reaction R04109 (hemA), as in step 2 of module M00121.
2) (S)-4-Amino-5-oxopentanoate => 5-Aminolevulinate. Reaction R02272 (hemL), as in step 3 of module M00121.
3) 5-Aminolevulinate => Porphobilinogen. Reaction R00036 (hemB), as in step 4 of module M00121.
4) Porphobilinogen => Hydroxymethylbilane. Reaction R00084 (hemC), as in step 5 of module M00121.
5) Hydroxymethylbilane => Uroporphyrinogen III. Reaction R03165 (JALI_4341), as in step 6 of module M00121.
6) Uroporphyrinogen III => Coproporphyrinogen III. Reaction R03197 (hemE), as in step 7 of module M00121.
7) Coproporphyrinogen III => Coproporphyrin III. Coproporphyrinogen III + 3 Oxygen <=> Coproporphyrin III + 3 Hydrogen peroxide (R04178, EC 1.3.3.15). Catalysed by protoporphyrinogen/coproporphyrinogen III oxidase: hemG.
8) Coproporphyrin III => Fe-coproporphyrin III. Fe-coproporphyrin III + 2 H+ <=> Coproporphyrin III + Fe2+ (R11329, EC 4.99.1.9). Catalysed by protoporphyrin/coproporphyrin ferrochelatase: hemZ.
9) Fe-coproporphyrin III => Heme. Reaction R11522. No gene is listed for this step.

[C1-unit interconversion, prokaryotes (module M00140, partly present)]
1) Tetrahydrofolate => 5,10-Methylenetetrahydrofolate. 5,10-Methylenetetrahydrofolate + Glycine + H2O <=> Tetrahydrofolate + L-Serine (R00945, EC 2.1.2.1). Catalysed by glycine hydroxymethyltransferase: glyA (JALI_4331).
2) 5,10-Methylenetetrahydrofolate <=> 5,10-Methenyltetrahydrofolate. 5,10-Methylenetetrahydrofolate + NADP+ <=> 5,10-Methenyltetrahydrofolate + NADPH (R01220, EC 1.5.1.5). Catalysed by methylenetetrahydrofolate dehydrogenase (NADP+) / methenyltetrahydrofolate cyclohydrolase: folD (JALI_0771).
3) 5,10-Methenyltetrahydrofolate <=> 10-Formyltetrahydrofolate. 5,10-Methenyltetrahydrofolate + H2O <=> 10-Formyltetrahydrofolate + H+ (R01655, EC 3.5.4.9). Catalysed by methylenetetrahydrofolate dehydrogenase (NADP+) / methenyltetrahydrofolate cyclohydrolase: folD.
4) 10-Formyltetrahydrofolate => Tetrahydrofolate. Reaction R00943. No gene is listed for this step.

[Adenine ribonucleotide biosynthesis, IMP => ADP,ATP (module M00049, partly present)]
1) IMP => N6-(1,2-Dicarboxyethyl)-AMP. Reaction R01135. No gene is listed for this step.
2) N6-(1,2-Dicarboxyethyl)-AMP => AMP. Reaction R01083. No gene is listed for this step.
3) AMP => ADP. ATP + AMP <=> 2 ADP (R00127, EC 2.7.4.3). Catalysed by adenylate kinase: adk (JALI_1271).
4) ADP => ATP. ATP + NDP <=> ADP + Nucleoside triphosphate (R00331, EC 2.7.4.6). Catalysed by nucleoside-diphosphate kinase: ndk.

[Lipoic acid biosynthesis, plants and bacteria, octanoyl-ACP => dihydrolipoyl-E2/H (module M00881, partly present)]
1) Octanoyl-[acp] => [Lipoyl-carrier protein E2]-N6-octanoyl-L-lysine. Reaction R12427. No gene is listed for this step.
2) [Lipoyl-carrier protein E2]-N6-octanoyl-L-lysine => Enzyme N6-(dihydrolipoyl)lysine. [Lipoyl-carrier protein E2]-N6-octanoyl-L-lysine + [Fe-S] cluster scaffold protein carrying a [4Fe-4S]2+ cluster + 2 S-Adenosyl-L-methionine + 2 Reduced [2Fe-2S] ferredoxin + 8 H+ <=> Enzyme N6-(dihydrolipoyl)lysine + [Fe-S] cluster scaffold protein + 2 Hydrogen sulfide + 4 Fe2+ + 2 L-Methionine + 2 5'-Deoxyadenosine + 2 Oxidized [2Fe-2S] ferredoxin (R12423, EC 2.8.1.8). Catalysed by lipoyl synthase: lipA (JALI_5611).
3) From the substrate of step 1: Octanoyl-[acp] => [Glycine cleavage system H]-N6-octanoyl-L-lysine. Reaction R12428. No gene is listed for this step.
4) [Glycine cleavage system H]-N6-octanoyl-L-lysine => Dihydrolipoylprotein. [Glycine cleavage system H]-N6-octanoyl-L-lysine + [Fe-S] cluster scaffold protein carrying a [4Fe-4S]2+ cluster + 2 S-Adenosyl-L-methionine + 2 Reduced [2Fe-2S] ferredoxin + 8 H+ <=> Dihydrolipoylprotein + [Fe-S] cluster scaffold protein + 2 Hydrogen sulfide + 4 Fe2+ + 2 L-Methionine + 2 5'-Deoxyadenosine + 2 Oxidized [2Fe-2S] ferredoxin (R12424, EC 2.8.1.8). Catalysed by lipoyl synthase: lipA.

[Further reactions]
- Demethylmenaquinol => Menaquinol. Demethylmenaquinol + S-Adenosyl-L-methionine <=> Menaquinol + S-Adenosyl-L-homocysteine (R09736, EC 2.1.1.163). Catalysed by demethylmenaquinone methyltransferase / 2-methoxy-6-polyprenyl-1,4-benzoquinol methylase: ubiE (JALI_4291).
- 4-Hydroxybenzoate + all-trans-Polyprenyl diphosphate => 4-Hydroxy-3-polyprenylbenzoate. all-trans-Polyprenyl diphosphate + 4-Hydroxybenzoate <=> 4-Hydroxy-3-polyprenylbenzoate + Diphosphate (R05000, EC 2.5.1.39). Catalysed by 4-hydroxybenzoate polyprenyltransferase: ubiA (JALI_2131).
- 4-Hydroxy-3-polyprenylbenzoate => 2-Polyprenylphenol. 2-Polyprenylphenol + CO2 <=> 4-Hydroxy-3-polyprenylbenzoate (R04985, EC 4.1.1.98). Catalysed by flavin prenyltransferase: JALI_2141.
- 2-Methoxy-6-all-trans-polyprenyl-1,4-benzoquinol => 5-Methoxy-2-methyl-3-(all-trans-polyprenyl)benzene-1,4-diol. S-Adenosyl-L-methionine + 2-Methoxy-6-all-trans-polyprenyl-1,4-benzoquinol <=> S-Adenosyl-L-homocysteine + 5-Methoxy-2-methyl-3-(all-trans-polyprenyl)benzene-1,4-diol (R09737, EC 2.1.1.201). Catalysed by demethylmenaquinone methyltransferase / 2-methoxy-6-polyprenyl-1,4-benzoquinol methylase: ubiE.
- Pimeloyl-[acyl-carrier protein] => 8-Amino-7-oxononanoate. Pimeloyl-[acyl-carrier protein] + L-Alanine <=> 8-Amino-7-oxononanoate + Acyl-carrier protein + CO2 (R10124, EC 2.3.1.47). Catalysed by 8-amino-7-oxononanoate synthase: bioF (JALI_7821).
- Pimeloyl-CoA => 8-Amino-7-oxononanoate. Pimeloyl-CoA + L-Alanine <=> 8-Amino-7-oxononanoate + CoA + CO2 (R03210, EC 2.3.1.47). Catalysed by 8-amino-7-oxononanoate synthase: bioF.
- 3-[(1-Carboxyvinyl)oxy]benzoate => 6-Amino-6-deoxyfutalosine. S-Adenosyl-L-methionine + 3-[(1-Carboxyvinyl)oxy]benzoate + H2O <=> 6-Amino-6-deoxyfutalosine + L-Methionine + HCO3- (R10667, EC 2.5.1.120). Catalysed by aminodeoxyfutalosine synthase: JALI_4271.
- Dehypoxanthine futalosine => Cyclic dehypoxanthine futalosine. Dehypoxanthine futalosine + S-Adenosyl-L-methionine <=> Cyclic dehypoxanthine futalosine + 5'-Deoxyadenosine + L-Methionine (R08588, EC 1.21.98.1). Catalysed by cyclic dehypoxanthinyl futalosine synthase: JALI_7721.
- Dephospho-CoA => CoA. ATP + Dephospho-CoA <=> ADP + CoA (R00130, EC 2.7.1.24). Catalysed by dephospho-CoA kinase: JALI_4941.
- Dihydrofolate <=> Folate. Dihydrofolate + NAD+ <=> Folate + NADH + H+ (R02235, EC 1.5.1.3). Catalysed by dihydrofolate reductase: folA.
- Folate => Tetrahydrofolate. Tetrahydrofolate + 2 NAD+ <=> Folate + 2 NADH + 2 H+ (R00937, EC 1.5.1.3). Catalysed by dihydrofolate reductase: folA.
- Tetrahydrofolate <=> THF-L-glutamate. ATP + Tetrahydrofolate + L-Glutamate <=> ADP + Orthophosphate + THF-L-glutamate (R00942, EC 6.3.2.17). Catalysed by dihydrofolate synthase / folylpolyglutamate synthase: JALI_6151.
- Folate => Tetrahydrofolate. Tetrahydrofolate + 2 NADP+ <=> Folate + 2 NADPH + 2 H+ (R00940, EC 1.5.1.3). Catalysed by dihydrofolate reductase: folA.
- Dihydrofolate <=> Folate. Dihydrofolate + NADP+ <=> Folate + NADPH + H+ (R02236, EC 1.5.1.3). Catalysed by dihydrofolate reductase: folA.
- Enzyme N6-(dihydrolipoyl)lysine <=> Enzyme N6-(lipoyl)lysine. Enzyme N6-(dihydrolipoyl)lysine + NAD+ <=> Enzyme N6-(lipoyl)lysine + NADH + H+ (R07618, EC 1.8.1.4). Catalysed by dihydrolipoyl dehydrogenase: lpdA (JALI_5601).
- L-Cysteine => [Enzyme]-S-sulfanylcysteine. [Enzyme]-cysteine + L-Cysteine <=> [Enzyme]-S-sulfanylcysteine + L-Alanine (R07460, EC 2.8.1.7). Catalysed by cysteine desulfurase: JALI_2531, JALI_7261.
- Octanoic acid => [Lipoyl-carrier protein E2]-N6-octanoyl-L-lysine. ATP + Octanoic acid + Lipoyl-carrier protein E2 <=> [Lipoyl-carrier protein E2]-N6-octanoyl-L-lysine + AMP + Diphosphate (R12429, EC 6.3.1.20). Catalysed by lipoate---protein ligase: lplA (JALI_2801), lplA (JALI_5021).
- 7,8-Dihydrobiopterin => Tetrahydrobiopterin. Tetrahydrobiopterin + NADP+ <=> 7,8-Dihydrobiopterin + NADPH + H+ (R11765, EC 1.5.1.3). Catalysed by dihydrofolate reductase: folA.
- THF-polyglutamate <=> THF-polyglutamate. ATP + THF-polyglutamate(n) + L-Glutamate <=> ADP + Orthophosphate + THF-polyglutamate(n+1) (R04241, EC 6.3.2.17). Catalysed by dihydrofolate synthase / folylpolyglutamate synthase: JALI_6151.

[Modules complete in this genome]
- Pyrimidine ribonucleotide biosynthesis, UMP => UDP/UTP,CDP/CTP (M00052)
- Heme biosynthesis, plants and bacteria, glutamate => heme (M00121)
- Tetrahydrofolate biosynthesis, mediated by ribA and trpF, GTP => THF (M00840)
